One subsystem of phaeogem Thalassiosira pseudonana, a genome-scale metabolic model of Thalassiosira pseudonana: 8 reactions and 23 genes.

reaction | equation | compartment | EC | gene rule | PMID
5-Formyltetrahydrofolate cyclo-ligase (ADP-forming) | a (6S)-5-formyltetrahydrofolate + ATP → a 5,10-methenyltetrahydrofolate + ADP + phosphate | cytosol | - | (THAPSDRAFT_5636) or (THAPSDRAFT_4991) or (THAPS_15961) | -
5, 10-methylenetetrahydrofolate dehydrogenase | a 5,10-methenyltetrahydrofolate + H2O ⇌ an N10-formyltetrahydrofolate + H+ | cytosol | - | (THAPSDRAFT_33000) or (THAPSDRAFT_1057) or (THAPSDRAFT_34399) | -
5, 10-methylenetetrahydrofolate dehydrogenase | NADP+ + a 5,10-methylenetetrahydrofolate ⇌ a 5,10-methenyltetrahydrofolate + NADPH | cytosol | - | (THAPSDRAFT_33000) or (THAPSDRAFT_1057) or (THAPSDRAFT_31412) or (THAPSDRAFT_34399) | -
5-methyltretrahydrofolate-homocysteine s-methyltransferase | a 5-methyltetrahydrofolate + L-homocysteine → L-methionine + a tetrahydrofolate | cytosol | - | THAPSDRAFT_693 | -
glycine decarboxylase p-protein | glycine + a tetrahydrofolate + NAD+ ⇌ a 5,10-methylenetetrahydrofolate + ammonium + CO2 + NADH | cytosol | - | (THAPSDRAFT_36208) or (THAPSDRAFT_28521) or (THAPSDRAFT_39799) | -
serine hydroxymethyltransferase | L-serine + a tetrahydrofolate ⇌ glycine + a 5,10-methylenetetrahydrofolate + H2O | cytosol | - | (THAPSDRAFT_26031) or (THAPS_269942) or (THAPSDRAFT_26031 and THAPSDRAFT_26190) or (THAPSDRAFT_36208) | -
possible thymidylate synthase | a 5,10-methylenetetrahydrofolate + dUMP → dTMP + a 7,8-dihydrofolate | cytosol | - | (THAPSDRAFT_262514) or (THAPS_13647) or (THAPSDRAFT_42457) or (THAPSDRAFT_264413) or (THAPSDRAFT_31256) or (THAPSDRAFT_28217) | -
5,6,7,8-Tetrahydrofolate:NADP+ oxidoreductase | a 7,8-dihydrofolate + NADPH + H+ → a tetrahydrofolate + NADP+ | cytosol | - | (THAPSDRAFT_264339 and THAPSDRAFT_4774) or (THAPS_13647) or (THAPSDRAFT_261857) or (THAPSDRAFT_42457) | -

Genes: THAPSDRAFT_5636, THAPSDRAFT_4991, THAPS_15961, THAPSDRAFT_264339, THAPSDRAFT_4774, THAPS_13647, THAPSDRAFT_261857, THAPSDRAFT_42457, THAPSDRAFT_36208, THAPSDRAFT_28521, THAPSDRAFT_39799, THAPSDRAFT_26031, THAPS_269942, THAPSDRAFT_26190, THAPSDRAFT_693, THAPSDRAFT_33000, THAPSDRAFT_1057, THAPSDRAFT_34399, THAPSDRAFT_31412, THAPSDRAFT_262514, THAPSDRAFT_264413, THAPSDRAFT_31256, THAPSDRAFT_28217

Subsystem: N10-formyl-tetrahydrofolate biosynthesis